One subsystem of 862515.4 (emmamglass/ProbioticsAndWomensHealth), a genome-scale metabolic model of Hoylesella marshii DSM 16973 = JCM 13450: 18 reactions and 20 genes.
The model file names no subsystems; reactions are grouped by the subsystem or pathway that their identifiers have in BiGG, VMH, KEGG or MetaCyc, so a group may be only a fragment of its pathway.
Identifiers like psac:PSM36_1290 are KEGG genes, often of other species, which seem to stand in for this genome's matching genes.

1. Coproporphyrinogen-Iii:S-Adenosyl-L-Methionine Oxidoreductase(Decarboxylating), EC 1.3.98.3, 1.3.99.22
   2 S-Adenosyl-L-methionine + CoproporphyrinogenIII <-> 2 L-Methionine + ProtoporphyrinogenIX + 2 5'-Deoxyadenosine + 2 CO2  (cytosol)
   Genes: psac:PSM36_1290 or keb:GXN75_13580

2. Anaerobic Cobalt Chelatase, EC 4.99.1.3
   Co2+ + Sirohydrochlorin <-> Cobalt-precorrin 2 + 2 H+  (cytosol)
   Genes: kal:KALB_1452 or lgo:JCM16774_2166

3. chlorophyllide-a:NADP+ oxidoreductase, EC 1.3.1.75
   Divinylprotochlorophyllide + NADPH + H+ <-> Protochlorophyllide + NADP  (cytosol)
   Genes: pph:Ppha_1163

4. 4VCR, EC 1.3.1.75
   Chlorophyllide + NADP <-> Divinyl chlorophyllide a + NADPH + H+  (cytosol)
   Genes: pph:Ppha_1163

5. S-Adenosyl-L-Methionine:Cobalt-Precorrin-5B (C1)-Methyltransferase, EC 2.1.1.195
   Cobalt-precorrin 5B + S-Adenosyl-L-methionine <-> S-Adenosyl-homocysteine + Cobalt-precorrin 6 + H+  (cytosol)
   Genes: pth:PTH_0951 or fpr:FP2_02770 or fpra:CG447_11805 or fpa:FPR_29210

6. Hydrogenobyrinic-Acid-A,C-Diamide:Cobalt Cobalt-Ligase (Adp-Forming), EC 6.6.1.2
   Hydrogenobyrinate diamide + H2O + ATP + Co2+ <-> Cob(II)yrinate diamide + ADP + Phosphate + 5 H+  (cytosol)
   Genes: boa:Bovatus_01257

7. ATP:cobinamide Cobeta-adenosyltransferase, EC 2.5.1.17
   Cobinamide + ATP <-> Triphosphate + Adenosyl cobinamide  (cytosol)
   Genes: bfr:BF4276

8. ATP:cob(I)yrinic acid-a,c-diamide Cobeta-adenosyltransferase, EC 2.5.1.17
   Cob(I)yrinate diamide + ATP <-> Adenosyl cobyrinate diamide + Triphosphate  (cytosol)
   Genes: bfr:BF4276

9. Atp:Cob(I)Alamin Co-Beta-Adenosyltransferase, EC 2.5.1.17
   Cbl + ATP <-> Calomide + Triphosphate  (cytosol)
   Genes: bfr:BF4276

10. Cobs, EC 2.7.8.26
   alpha-Ribazole + Adenosylcobinamide-GDP <-> H+ + GMP + Calomide  (cytosol)
   Genes: peo:AS203_09540

11. rxn04413, EC 2.7.1.156
   GTP + Adenosyl cobinamide <-> GDP + Adenosyl cobinamide phosphate + H+  (cytosol)
   Genes: peo:AS203_09550

12. Adenosyl cobinamide phosphate guanyltransferase, EC 2.7.7.62
   GTP + Adenosyl cobinamide phosphate <-> Adenosylcobinamide-GDP + PPi  (cytosol)
   Genes: peo:AS203_09550

13. Adenosyl cobinamide kinase, EC 2.7.1.156
   ATP + Adenosyl cobinamide <-> ADP + Adenosyl cobinamide phosphate + H+  (cytosol)
   Genes: peo:AS203_09550

14. Hydroxymethylbilane hydro-lyase(cyclizing), EC 4.2.1.75
   Hydroxymethylbilane <-> UroporphyrinogenIII + H2O  (cytosol)
   Genes: peo:AS203_12155 or ial:IALB_0540

15. CobT, EC 2.4.2.21
   Dimethylbenzimidazole + Nicotinate ribonucleotide <-> alpha-Ribazole 5'-phosphate + H+ + Niacin  (cytosol)
   Genes: poc:NCTC13071_01279 or bpl:BURPS1106A_1037

16. alpha-ribazole 5-phosphate phosphatase, EC 3.1.3.73
   H2O + alpha-Ribazole 5'-phosphate -> alpha-Ribazole + Phosphate  (cytosol)
   Genes: peo:AS203_09535

17. Magnesium-protoporphyrin IX chelatase, EC 6.6.1.1
   Mg + Protoporphyrin + H2O + ATP <-> Mg-protoporphyrin IX + ADP + Phosphate + 3 H+  (cytosol)
   Genes: mka:MK0192

18. Heme O Biosynthesis, EC 2.5.1.-
   Heme + H2O + Farnesyldiphosphate <-> hemeO + PPi + H+  (cytosol)
   Genes: mup:A0256_08365

Genes: peo:AS203_09550, psac:PSM36_1290, keb:GXN75_13580, kal:KALB_1452, lgo:JCM16774_2166, pph:Ppha_1163, pth:PTH_0951, fpr:FP2_02770, fpra:CG447_11805, fpa:FPR_29210, boa:Bovatus_01257, bfr:BF4276, peo:AS203_12155, ial:IALB_0540, poc:NCTC13071_01279, bpl:BURPS1106A_1037, peo:AS203_09540, mka:MK0192, mup:A0256_08365, peo:AS203_09535

Subsystem: Porphyrin and chlorophyll metabolism